AGORA2 Bacteroides vulgatus ERR1022411: Ubiquinone and other terpenoid-quinone biosynthesis
Organism: Bacteroides vulgatus ERR1022411
23 reactions and 5 genes.

1. Chorismate pyruvate lyase, EC 4.1.3.40
   chorismate => 4-hydroxybenzoate + Pyruvate  (cytosol)
   MetaNetX MNXR1161

2. Hydroxybenzoate octaprenyltransferase, EC 2.5.1.39
   4-hydroxybenzoate + all-trans-Octaprenyl diphosphate => 3-Octaprenyl-4-hydroxybenzoate + Diphosphate  (cytosol)
   MetaNetX MNXR55621

3. Octaprenyl-hydroxybenzoate decarboxylase, EC 4.1.1.-
   3-Octaprenyl-4-hydroxybenzoate + H+ => 2-Octaprenylphenol + CO2  (cytosol)
   MetaNetX MNXR3978

4. 2-Octaprenylphenol hydroxylase (anaerobic)
   2-Octaprenylphenol + 2 ATP + 3 H2O + NAD+ => 2-Octaprenyl-6-hydroxyphenol + 2 ADP + 3 H+ + NADH + 2 phosphate  (cytosol)
   MetaNetX MNXR3981

5. 2-octaprenyl-6-hydroxyphenol methylase, EC 2.1.1.222, 2.1.1.64
   2-Octaprenyl-6-hydroxyphenol + S-Adenosyl-L-methionine => 2-Octaprenyl-6-methoxyphenol + S-Adenosyl-L-homocysteine + H+  (cytosol)
   MetaNetX MNXR3953

6. 2-octaprenyl-6-methoxyphenol hydroxylase (anaerobic), EC 1.14.13.-
   2-Octaprenyl-6-methoxyphenol + 2 ATP + 3 H2O + NAD+ => 2-Octaprenyl-6-methoxy-1,4-benzoquinol + 2 ADP + 3 H+ + NADH + 2 phosphate  (cytosol)

7. 2-Octaprenyl-6-methoxy-benzoquinol methylase, EC 2.1.1.201
   2-Octaprenyl-6-methoxy-1,4-benzoquinol + S-Adenosyl-L-methionine => 2-Octaprenyl-3-methyl-6-methoxy- 1,4-benzoquinol + S-Adenosyl-L-homocysteine + H+  (cytosol)
   MetaNetX MNXR69584

8. 2-Octaprenyl-3-methyl-6-methoxy-1,4-benzoquinol hydroxylase (anaerobic), EC 1.14.13.-
   2-Octaprenyl-3-methyl-6-methoxy- 1,4-benzoquinol + 2 ATP + 3 H2O + NAD+ => 2-Octaprenyl-3-methyl-5-hydroxy-6-methoxy-1,4-benzoquinol + 2 ADP + 3 H+ + NADH + 2 phosphate  (cytosol)
   MetaNetX MNXR69587

9. 3-Dimethylubiquinonol 3-methyltransferase, EC 2.1.1.64
   2-Octaprenyl-3-methyl-5-hydroxy-6-methoxy-1,4-benzoquinol + S-Adenosyl-L-methionine => S-Adenosyl-L-homocysteine + H+ + Ubiquinol-8  (cytosol)
   MetaNetX MNXR1632

10. S-adenosylmethione,2-demthylmenaquinone methyltransferase (menaquinone 7)
   S-Adenosyl-L-homocysteine + Menaquinol 7 + NADP+ => 2-Demethylmenaquinone 7 + S-Adenosyl-L-methionine + NADPH  (cytosol)
   MetaNetX MNXR93929

11. 1,4-dihydroxy-2-naphthoate polyprenyltransferase, EC 2.5.1.74
   2-Demethylmenaquinone 7 + CO2 + NADH + Diphosphate => 1,4-Dihydroxy-2-naphthoate + all-trans-Heptaprenyl diphosphate + NAD+  (cytosol)
   MetaNetX MNXR79883

12. 1,4-dihydroxy-2-naphthoate octaprenyltransferase
   1,4-Dihydroxy-2-naphthoate + all-trans-Octaprenyl diphosphate => 2-Demethylmenaquinone 8 + CO2 + H+ + Diphosphate  (cytosol)

13. S-adenosylmethione:2-demthylmenaquinone methyltransferase (menaquinone 8)
   2-Demethylmenaquinone 8 + S-Adenosyl-L-methionine <=> S-Adenosyl-L-homocysteine + H+ + Menaquinone 8  (cytosol)
   MetaNetX MNXR68360

14. 1,4-dihydroxy-2-naphthoate octaprenyltransferase, EC 2.5.1.74
   1,4-Dihydroxy-2-naphthoate + H+ + all-trans-Octaprenyl diphosphate => 2-Demethylmenaquinol 8 + CO2 + Diphosphate  (cytosol)
   MetaNetX MNXR55224

15. S-adenosylmethione:2-demthylmenaquinole methyltransferase (menaquinone 8), EC 2.1.1.163
   2-Demethylmenaquinol 8 + S-Adenosyl-L-methionine => S-Adenosyl-L-homocysteine + H+ + Menaquinol 8  (cytosol)
   MetaNetX MNXR710

16. 2 succinyl 6 hydroxy 2 4 cyclohexadiene 1 carboxylate synthase, EC 4.2.99.20, 2.2.1.9
   2-Oxoglutarate + H+ + Isochorismate <=> 2-Succinyl-6-hydroxy-2,4-cyclohexadiene-1-carboxylate + CO2 + Pyruvate  (cytosol)
   MetaNetX MNXR27537

17. O-succinylbenzoate-CoA synthase, EC 4.2.1.-
   2-Succinyl-6-hydroxy-2,4-cyclohexadiene-1-carboxylate => H2O + o-Succinylbenzoate  (cytosol)
   Genes: ERR1022411.contigs.RAST.CDS.837
   MetaNetX MNXR4945

18. o-succinylbenzoate-CoA ligase, EC 6.2.1.26
   ATP + CoA + o-Succinylbenzoate => AMP + Diphosphate + O-Succinylbenzoyl-CoA  (cytosol)
   Genes: ERR1022411.contigs.RAST.CDS.836
   MetaNetX MNXR4944

19. 1,4-dihydroxy-2-naphthoyl-CoA synthase
   H+ + O-Succinylbenzoyl-CoA => 1,4-Dihydroxy-2-naphthoyl-CoA + H2O  (cytosol)
   Genes: ERR1022411.contigs.RAST.CDS.838

20. 1,4-dihydroxy-2-naphthoyl-CoA hydrolase
   1,4-Dihydroxy-2-naphthoyl-CoA + H2O => CoA + 1,4-Dihydroxy-2-naphthoate + H+  (cytosol)

21. naphthoate synthase, EC 4.1.3.36
   O-Succinylbenzoyl-CoA => CoA + 1,4-Dihydroxy-2-naphthoate  (cytosol)
   Genes: ERR1022411.contigs.RAST.CDS.838
   MetaNetX MNXR3857

22. isochorismate synthase, EC 5.4.99.6
   chorismate <=> Isochorismate  (cytosol)
   Genes: ERR1022411.contigs.RAST.CDS.840 or ERR1022411.contigs.RAST.CDS.840
   MetaNetX MNXR3070

23. 2-succinyl-5-enolpyruvyl-6-hydroxy-3-cyclohexene-1-carboxylic-acid synthase, EC 2.2.1.9
   2-Oxoglutarate + H+ + Isochorismate => 2-Succinyl-5-enolpyruvyl-6-hydroxy-3-cyclohexene-1-carboxylate + CO2  (cytosol)
   Genes: ERR1022411.contigs.RAST.CDS.839
   MetaNetX MNXR57284